A KEGG organism pathway
Organism: Exiguobacterium sp. Helios (Prokaryotes > Bacteria > Bacilli > Exiguobacterium)
Derived from the reference map by orthology, which does not show that the pathway is active here.
Only part of this genome's gene assignments is listed here.

Reaction sequence 1:
1. Acetyl-[acyl-carrier protein] + Malonyl-[acyl-carrier protein] => Acetoacetyl-[acp]. Acetyl-[acyl-carrier protein] + Malonyl-[acyl-carrier protein] <=> Acetoacetyl-[acp] + CO2 + Acyl-carrier protein (R04355, EC 2.3.1.179). Catalysed by 3-oxoacyl-[acyl-carrier-protein] synthase II: fabF (HNY42_08175), fabF (HNY42_12100).
2. Acetoacetyl-[acp] <=> (3R)-3-Hydroxybutanoyl-[acyl-carrier protein]. (3R)-3-Hydroxybutanoyl-[acyl-carrier protein] + NADP+ <=> Acetoacetyl-[acp] + NADPH + H+ (R04533, EC 1.1.1.100). Catalysed by 3-oxoacyl-[acyl-carrier protein] reductase: fabG (HNY42_11335).
3. (3R)-3-Hydroxybutanoyl-[acyl-carrier protein] <=> But-2-enoyl-[acyl-carrier protein]. (3R)-3-Hydroxybutanoyl-[acyl-carrier protein] <=> But-2-enoyl-[acyl-carrier protein] + H2O (R04428, EC 4.2.1.59). Catalysed by 3-hydroxyacyl-[acyl-carrier-protein] dehydratase: fabZ (HNY42_14975).
4. But-2-enoyl-[acyl-carrier protein] <=> Butyryl-[acp]. Butyryl-[acp] + NAD+ <=> But-2-enoyl-[acyl-carrier protein] + NADH + H+ (R04429, EC 1.3.1.9). Catalysed by enoyl-[acyl-carrier protein] reductase I: fabI (HNY42_11985). Alternatively: Butyryl-[acp] + NADP+ <=> But-2-enoyl-[acyl-carrier protein] + NADPH + H+ (R04430, EC 1.3.1.10). Catalysed by enoyl-[acyl-carrier protein] reductase I: fabI.
5. Butyryl-[acp] + Malonyl-[acyl-carrier protein] => 3-Oxohexanoyl-[acp]. Butyryl-[acp] + Malonyl-[acyl-carrier protein] <=> 3-Oxohexanoyl-[acp] + CO2 + Acyl-carrier protein (R04952, EC 2.3.1.179). Catalysed by 3-oxoacyl-[acyl-carrier-protein] synthase II: fabF.
6. 3-Oxohexanoyl-[acp] <=> (3R)-3-Hydroxyhexanoyl-[acyl-carrier protein]. (3R)-3-Hydroxyhexanoyl-[acyl-carrier protein] + NADP+ <=> 3-Oxohexanoyl-[acp] + NADPH + H+ (R04953, EC 1.1.1.100). Catalysed by 3-oxoacyl-[acyl-carrier protein] reductase: fabG.
7. (3R)-3-Hydroxyhexanoyl-[acyl-carrier protein] <=> trans-Hex-2-enoyl-[acp]. (3R)-3-Hydroxyhexanoyl-[acyl-carrier protein] <=> trans-Hex-2-enoyl-[acp] + H2O (R04954, EC 4.2.1.59). Catalysed by 3-hydroxyacyl-[acyl-carrier-protein] dehydratase: fabZ.
8. trans-Hex-2-enoyl-[acp] <=> Hexanoyl-[acp]. Hexanoyl-[acp] + NAD+ <=> trans-Hex-2-enoyl-[acp] + NADH + H+ (R04955, EC 1.3.1.9). Catalysed by enoyl-[acyl-carrier protein] reductase I: fabI. Alternatively: Hexanoyl-[acp] + NADP+ <=> trans-Hex-2-enoyl-[acp] + NADPH + H+ (R04956, EC 1.3.1.10). Catalysed by enoyl-[acyl-carrier protein] reductase I: fabI.
9. Hexanoyl-[acp] + Malonyl-[acyl-carrier protein] => 3-Oxooctanoyl-[acp]. Hexanoyl-[acp] + Malonyl-[acyl-carrier protein] <=> 3-Oxooctanoyl-[acp] + CO2 + Acyl-carrier protein (R04957, EC 2.3.1.179). Catalysed by 3-oxoacyl-[acyl-carrier-protein] synthase II: fabF.
10. 3-Oxooctanoyl-[acp] <=> (3R)-3-Hydroxyoctanoyl-[acyl-carrier protein]. (3R)-3-Hydroxyoctanoyl-[acyl-carrier protein] + NADP+ <=> 3-Oxooctanoyl-[acp] + NADPH + H+ (R04536, EC 1.1.1.100). Catalysed by 3-oxoacyl-[acyl-carrier protein] reductase: fabG.
11. (3R)-3-Hydroxyoctanoyl-[acyl-carrier protein] <=> trans-Oct-2-enoyl-[acp]. (3R)-3-Hydroxyoctanoyl-[acyl-carrier protein] <=> trans-Oct-2-enoyl-[acp] + H2O (R04537, EC 4.2.1.59). Catalysed by 3-hydroxyacyl-[acyl-carrier-protein] dehydratase: fabZ.
12. trans-Oct-2-enoyl-[acp] <=> Octanoyl-[acp]. Octanoyl-[acp] + NAD+ <=> trans-Oct-2-enoyl-[acp] + NADH + H+ (R04958, EC 1.3.1.9). Catalysed by enoyl-[acyl-carrier protein] reductase I: fabI. Alternatively: Octanoyl-[acp] + NADP+ <=> trans-Oct-2-enoyl-[acp] + NADPH + H+ (R04959, EC 1.3.1.10). Catalysed by enoyl-[acyl-carrier protein] reductase I: fabI.
13. Octanoyl-[acp] + Malonyl-[acyl-carrier protein] => 3-Oxodecanoyl-[acp]. Octanoyl-[acp] + Malonyl-[acyl-carrier protein] <=> 3-Oxodecanoyl-[acp] + CO2 + Acyl-carrier protein (R04960, EC 2.3.1.179). Catalysed by 3-oxoacyl-[acyl-carrier-protein] synthase II: fabF.
14. 3-Oxodecanoyl-[acp] <=> (3R)-3-Hydroxydecanoyl-[acyl-carrier protein]. (3R)-3-Hydroxydecanoyl-[acyl-carrier protein] + NADP+ <=> 3-Oxodecanoyl-[acp] + NADPH (R04534, EC 1.1.1.100). Catalysed by 3-oxoacyl-[acyl-carrier protein] reductase: fabG.
15. (3R)-3-Hydroxydecanoyl-[acyl-carrier protein] <=> trans-Dec-2-enoyl-[acp]. (3R)-3-Hydroxydecanoyl-[acyl-carrier protein] <=> trans-Dec-2-enoyl-[acp] + H2O (R04535, EC 4.2.1.59). Catalysed by 3-hydroxyacyl-[acyl-carrier-protein] dehydratase: fabZ.
16. trans-Dec-2-enoyl-[acp] <=> Decanoyl-[acp]. Decanoyl-[acp] + NAD+ <=> trans-Dec-2-enoyl-[acp] + NADH + H+ (R04961, EC 1.3.1.9). Catalysed by enoyl-[acyl-carrier protein] reductase I: fabI. Alternatively: Decanoyl-[acp] + NADP+ <=> trans-Dec-2-enoyl-[acp] + NADPH + H+ (R04962, EC 1.3.1.10). Catalysed by enoyl-[acyl-carrier protein] reductase I: fabI.
17. Decanoyl-[acp] + Malonyl-[acyl-carrier protein] => 3-Oxododecanoyl-[acp]. Decanoyl-[acp] + Malonyl-[acyl-carrier protein] <=> 3-Oxododecanoyl-[acp] + CO2 + Acyl-carrier protein (R04963, EC 2.3.1.179). Catalysed by 3-oxoacyl-[acyl-carrier-protein] synthase II: fabF.
18. 3-Oxododecanoyl-[acp] <=> (3R)-3-Hydroxydodecanoyl-[acyl-carrier protein]. (3R)-3-Hydroxydodecanoyl-[acyl-carrier protein] + NADP+ <=> 3-Oxododecanoyl-[acp] + NADPH + H+ (R04964, EC 1.1.1.100). Catalysed by 3-oxoacyl-[acyl-carrier protein] reductase: fabG.
19. (3R)-3-Hydroxydodecanoyl-[acyl-carrier protein] <=> trans-Dodec-2-enoyl-[acp]. (3R)-3-Hydroxydodecanoyl-[acyl-carrier protein] <=> trans-Dodec-2-enoyl-[acp] + H2O (R04965, EC 4.2.1.59). Catalysed by 3-hydroxyacyl-[acyl-carrier-protein] dehydratase: fabZ.
20. trans-Dodec-2-enoyl-[acp] <=> Dodecanoyl-[acyl-carrier protein]. Dodecanoyl-[acyl-carrier protein] + NAD+ <=> trans-Dodec-2-enoyl-[acp] + NADH + H+ (R04724, EC 1.3.1.9). Catalysed by enoyl-[acyl-carrier protein] reductase I: fabI. Alternatively: Dodecanoyl-[acyl-carrier protein] + NADP+ <=> trans-Dodec-2-enoyl-[acp] + NADPH + H+ (R04725, EC 1.3.1.10). Catalysed by enoyl-[acyl-carrier protein] reductase I: fabI.
21. Dodecanoyl-[acyl-carrier protein] + Malonyl-[acyl-carrier protein] => 3-Oxotetradecanoyl-[acp]. Dodecanoyl-[acyl-carrier protein] + Malonyl-[acyl-carrier protein] <=> 3-Oxotetradecanoyl-[acp] + CO2 + Acyl-carrier protein (R04726, EC 2.3.1.179). Catalysed by 3-oxoacyl-[acyl-carrier-protein] synthase II: fabF.
22. 3-Oxotetradecanoyl-[acp] <=> (3R)-3-Hydroxytetradecanoyl-[acyl-carrier protein]. (3R)-3-Hydroxytetradecanoyl-[acyl-carrier protein] + NADP+ <=> 3-Oxotetradecanoyl-[acp] + NADPH + H+ (R04566, EC 1.1.1.100). Catalysed by 3-oxoacyl-[acyl-carrier protein] reductase: fabG.
23. (3R)-3-Hydroxytetradecanoyl-[acyl-carrier protein] <=> trans-Tetradec-2-enoyl-[acp]. (3R)-3-Hydroxytetradecanoyl-[acyl-carrier protein] <=> trans-Tetradec-2-enoyl-[acp] + H2O (R04568, EC 4.2.1.59). Catalysed by 3-hydroxyacyl-[acyl-carrier-protein] dehydratase: fabZ.
24. trans-Tetradec-2-enoyl-[acp] <=> Tetradecanoyl-[acp]. Tetradecanoyl-[acp] + NAD+ <=> trans-Tetradec-2-enoyl-[acp] + NADH + H+ (R04966, EC 1.3.1.9). Catalysed by enoyl-[acyl-carrier protein] reductase I: fabI. Alternatively: Tetradecanoyl-[acp] + NADP+ <=> trans-Tetradec-2-enoyl-[acp] + NADPH + H+ (R04967, EC 1.3.1.10). Catalysed by enoyl-[acyl-carrier protein] reductase I: fabI.
25. Tetradecanoyl-[acp] + Malonyl-[acyl-carrier protein] => 3-Oxohexadecanoyl-[acp]. Tetradecanoyl-[acp] + Malonyl-[acyl-carrier protein] <=> 3-Oxohexadecanoyl-[acp] + CO2 + Acyl-carrier protein (R04968, EC 2.3.1.179). Catalysed by 3-oxoacyl-[acyl-carrier-protein] synthase II: fabF.
26. 3-Oxohexadecanoyl-[acp] <=> (3R)-3-Hydroxypalmitoyl-[acyl-carrier protein]. (3R)-3-Hydroxypalmitoyl-[acyl-carrier protein] + NADP+ <=> 3-Oxohexadecanoyl-[acp] + NADPH + H+ (R04543, EC 1.1.1.100). Catalysed by 3-oxoacyl-[acyl-carrier protein] reductase: fabG.
27. (3R)-3-Hydroxypalmitoyl-[acyl-carrier protein] <=> trans-Hexadec-2-enoyl-[acp]. (3R)-3-Hydroxypalmitoyl-[acyl-carrier protein] <=> trans-Hexadec-2-enoyl-[acp] + H2O (R04544, EC 4.2.1.59). Catalysed by 3-hydroxyacyl-[acyl-carrier-protein] dehydratase: fabZ.
28. trans-Hexadec-2-enoyl-[acp] <=> Hexadecanoyl-[acp]. Hexadecanoyl-[acp] + NAD+ <=> trans-Hexadec-2-enoyl-[acp] + NADH + H+ (R04969, EC 1.3.1.9). Catalysed by enoyl-[acyl-carrier protein] reductase I: fabI. Alternatively: Hexadecanoyl-[acp] + NADP+ <=> trans-Hexadec-2-enoyl-[acp] + NADPH + H+ (R04970, EC 1.3.1.10). Catalysed by enoyl-[acyl-carrier protein] reductase I: fabI.

Further reactions:
Acetyl-CoA <=> Malonyl-CoA. ATP + Acetyl-CoA + HCO3- <=> ADP + Orthophosphate + Malonyl-CoA (R00742, EC 6.4.1.2). Catalysed by acetyl-CoA carboxylase, biotin carboxylase subunit: accC (HNY42_06080); acetyl-CoA carboxylase biotin carboxyl carrier protein: accB (HNY42_06075).
Malonyl-CoA => Malonyl-[acyl-carrier protein]. Malonyl-CoA + Acyl-carrier protein <=> CoA + Malonyl-[acyl-carrier protein] (R01626, EC 2.3.1.39). Catalysed by [acyl-carrier-protein] S-malonyltransferase: fabD (HNY42_11340).
Hexadecanoic acid => Palmitoyl-CoA. ATP + Hexadecanoic acid + CoA <=> AMP + Palmitoyl-CoA + Diphosphate (R01280, EC 6.2.1.3). Catalysed by long-chain-fatty-acid---CoA ligase: HNY42_05190, HNY42_12630.
Acyl-[acyl-carrier protein] + Malonyl-[acyl-carrier protein] => 3-Oxoacyl-[acyl-carrier protein]. Acyl-[acyl-carrier protein] + Malonyl-[acyl-carrier protein] <=> 3-Oxoacyl-[acyl-carrier protein] + CO2 + Acyl-carrier protein (R02768, EC 2.3.1.179). Catalysed by 3-oxoacyl-[acyl-carrier-protein] synthase II: fabF.
3-Oxoacyl-[acyl-carrier protein] <=> (3R)-3-Hydroxyacyl-[acyl-carrier protein]. (3R)-3-Hydroxyacyl-[acyl-carrier protein] + NADP+ <=> 3-Oxoacyl-[acyl-carrier protein] + NADPH + H+ (R02767, EC 1.1.1.100). Catalysed by 3-oxoacyl-[acyl-carrier protein] reductase: fabG.
(3R)-3-Hydroxyacyl-[acyl-carrier protein] <=> trans-2,3-Dehydroacyl-[acyl-carrier protein]. (3R)-3-Hydroxyacyl-[acyl-carrier protein] <=> trans-2,3-Dehydroacyl-[acyl-carrier protein] + H2O (R10208, EC 4.2.1.59). Catalysed by 3-hydroxyacyl-[acyl-carrier-protein] dehydratase: fabZ.
trans-2,3-Dehydroacyl-[acyl-carrier protein] <=> Acyl-[acyl-carrier protein]. Acyl-[acyl-carrier protein] + NAD+ <=> trans-2,3-Dehydroacyl-[acyl-carrier protein] + NADH + H+ (R01403, EC 1.3.1.9). Catalysed by enoyl-[acyl-carrier protein] reductase I: fabI.
trans-2,3-Dehydroacyl-[acyl-carrier protein] <=> Acyl-[acyl-carrier protein]. Acyl-[acyl-carrier protein] + NADP+ <=> trans-2,3-Dehydroacyl-[acyl-carrier protein] + NADPH + H+ (R01404, EC 1.3.1.10). Catalysed by enoyl-[acyl-carrier protein] reductase I: fabI.
Hexadecanoyl-[acp] + Malonyl-[acyl-carrier protein] => 3-Oxostearoyl-[acp]. Hexadecanoyl-[acp] + Malonyl-[acyl-carrier protein] <=> 3-Oxostearoyl-[acp] + Acyl-carrier protein + CO2 (R07762, EC 2.3.1.179). Catalysed by 3-oxoacyl-[acyl-carrier-protein] synthase II: fabF.
3-Oxostearoyl-[acp] <=> (3R)-3-Hydroxyoctadecanoyl-[acyl-carrier protein]. 3-Oxostearoyl-[acp] + NADPH + H+ <=> (3R)-3-Hydroxyoctadecanoyl-[acyl-carrier protein] + NADP+ (R07763, EC 1.1.1.100). Catalysed by 3-oxoacyl-[acyl-carrier protein] reductase: fabG.
(3R)-3-Hydroxyoctadecanoyl-[acyl-carrier protein] <=> (2E)-Octadecenoyl-[acp]. (3R)-3-Hydroxyoctadecanoyl-[acyl-carrier protein] <=> (2E)-Octadecenoyl-[acp] + H2O (R07764, EC 2.3.1.-, 4.2.1.-). Catalysed by 3-hydroxyacyl-[acyl-carrier-protein] dehydratase: fabZ.
(2E)-Octadecenoyl-[acp] <=> Octadecanoyl-[acyl-carrier protein]. (2E)-Octadecenoyl-[acp] + NADH + H+ <=> Octadecanoyl-[acyl-carrier protein] + NAD+ (R07765, EC 1.3.1.9). Catalysed by enoyl-[acyl-carrier protein] reductase I: fabI.
Long-chain fatty acid => Long-chain acyl-CoA. ATP + Long-chain fatty acid + CoA <=> AMP + Diphosphate + Long-chain acyl-CoA (R00390, EC 6.2.1.3). Catalysed by long-chain-fatty-acid---CoA ligase: HNY42_05190, HNY42_12630.

This pathway is Fatty acid biosynthesis - Exiguobacterium sp. Helios.
KEGG pathway exh00061
Class: Metabolism > Lipid metabolism

Modules complete in this genome:
beta-Oxidation, acyl-CoA synthesis (M00086)
Fatty acid biosynthesis, elongation (M00083)
